One subsystem of KBase model GCF_000195995.1, a genome-scale metabolic model of Salmonella enterica subsp. enterica serovar Typhi str. CT18: 13 reactions and 18 genes.
The model file names no subsystems; reactions are grouped by the subsystem or pathway that their identifiers have in BiGG, VMH, KEGG or MetaCyc, so a group may be only a fragment of its pathway.

reaction | equation | compartment | EC | gene rule | PMID
Propane-1,2-diol hydro-lyase | 1,2-Propanediol -> H2O + Propanal | cytosol | 4.2.1.28 | STY2245 or STY2247 or STY2246 | -
(2S,3R)-3-hydroxybutane-1,2,3-tricarboxylate pyruvate-lyase (succinate-forming) | Methylisocitrate <-> Pyruvate + Succinate | cytosol | 4.1.3.30 | STY0400 | -
propanoyl-CoA:formate C-propanoyltransferase | CoA + 2-Oxobutyrate <-> Formate + Propionyl-CoA | cytosol | 2.3.1.-, 2.3.1.54 | (STY3423 and STY0973 and STY0882) or STY3423 | -
propanoyl-CoA:oxaloacetate C-propanoyltransferase (thioester-hydrolysing, 1-carboxyethyl-forming) | H2O + Oxaloacetate + Propionyl-CoA -> CoA + H+ + 2-Methylcitrate | cytosol | 2.3.3.5, 4.1.3.31 | STY0401 | -
2-Hydroxybutane-1,2,3-tricarboxylate hydro-lyase | 2-Methylcitrate <-> H2O + cis-2-Methylaconitate | cytosol | 4.2.1.79 | STY0402 | -
(2S,3R)-3-Hydroxybutane-1,2,3-tricarboxylate hydro-lyase | Methylisocitrate <-> H2O + cis-2-Methylaconitate | cytosol | 4.2.1.99 | STY1339 | -
propanoyl-CoA:phosphate propanoyltransferase | Phosphate + Propionyl-CoA <-> CoA + Propionyl phosphate | cytosol | 2.3.1.-, 2.3.1.222, 2.3.1.8 | STY2568 | -
ATP:propanoate phosphotransferase | ATP + Propionate <-> ADP + Propionyl phosphate | cytosol | 2.7.2.1, 2.7.2.15 | (STY2567 and STY3424) or STY3424 or STY2262 | -
Propanoate:CoA ligase (ADP-forming) | ATP + CoA + Propionate <-> ADP + Phosphate + Propionyl-CoA | cytosol | 6.2.1.13 | STY4473 and STY0403 | -
glycerone-phosphate phosphate-lyase (methylglyoxal-forming) | Glycerone-phosphate -> Phosphate + 2-Oxopropanal | cytosol | 4.2.3.3 | STY1098 | -
ATP:propanoate adenylyltransferase | PPi + Propionyladenylate -> ATP + Propionate | cytosol | 6.2.1.1, 6.2.1.17 | STY4473 | -
Propionyladenylate:CoA propionyltransferase | CoA + Propionyladenylate -> AMP + H+ + Propionyl-CoA | cytosol | 6.2.1.1, 6.2.1.17 | STY4473 | -
Propane-1,2-diol:NAD+ oxidoreductase | NAD + 1,2-Propanediol <-> NADH + H+ + L-Lactaldehyde | cytosol | 1.1.1.77 | STY3112 | -

Subsystem: Propanoate metabolism